Glutathione metabolism in Lachnoanaerobaculum orale
Subsystem of 979627.3 (emmamglass/ProbioticsAndWomensHealth), a genome-scale metabolic model of Lachnoanaerobaculum orale. It holds 3 reactions and 5 genes.
The model file names no subsystems; reactions are grouped by the subsystem or pathway that their identifiers have in BiGG, VMH, KEGG or MetaCyc, so a group may be only a fragment of its pathway.
Identifiers like lua:D4A81_08270 are KEGG genes, often of other species, which seem to stand in for this genome's matching genes.

- NADP + Isocitrate => NADPH + CO2 + 2-Oxoglutarate in the cytosol. Isocitrate Dehydrogenase (Nadp+) (EC 1.1.1.42), encoded by lua:D4A81_08270.
- Oxidized glutathione + NADPH + H+ <=> NADP + 2 GSH in the cytosol. Glutathione Reductase (Nadph) (EC 1.6.4.2, 1.8.1.7), encoded by llm:llmg_2331.
- H2O2 + 2 GSH => 2 H2O + Oxidized glutathione in the cytosol. GLUTATHIONE PEROXIDASE 6 (EC 1.11.1.9), encoded by rbu:PG1C_00285 or lua:D4A81_12085 or bfi:CIY_08370.